A KEGG organism pathway
Organism: Enterobacteriaceae bacterium FGI 57 (Prokaryotes > Bacteria > Enterobacteria > unclassified Enterobacteriaceae)
Derived from the reference map by orthology, which does not show that the pathway is active here.

## Genes
  D782_3747: beta-galactosidase/beta-glucuronidase [K01190; EC 3.2.1.23]

Name of this pathway: Other glycan degradation - Enterobacteriaceae bacterium FGI 57
KEGG pathway ebf00511
Class: Metabolism > Glycan biosynthesis and metabolism
